Lipopolysaccharide biosynthesis in Salinispora arenicola CNS-205
Subsystem of KBase model GCF_000018265.1, a genome-scale metabolic model of Salinispora arenicola CNS-205. It holds 18 reactions and 1 gene.
The model file names no subsystems; reactions are grouped by the subsystem or pathway that their identifiers have in BiGG, VMH, KEGG or MetaCyc, so a group may be only a fragment of its pathway.

- H2O + Phosphoenolpyruvate + D-Arabinose5-phosphate → Phosphate + 3-Deoxy-D-manno-octulosonate8-phosphate in the cytosol. phosphoenolpyruvate:D-arabinose-5-phosphate C-(1-carboxyvinyl)transferase (phosphate-hydrolysing, 2-carboxy-2-oxoethyl-forming) (EC 2.5.1.55, 4.1.2.16), no gene assigned.
- H2O + 3-Deoxy-D-manno-octulosonate8-phosphate → Phosphate + KDO in the cytosol. 3-Deoxy-D-manno-octulosonate-8-phosphate 8-phosphohydrolase (EC 3.1.3.45), no gene assigned.
- CTP + KDO → PPi + H+ + CMP-KDO in the cytosol. CTP:3-deoxy-D-manno-octulosonate cytidylyltransferase (EC 2.7.7.38), no gene assigned.
- CMP-KDO + KDO-lipid IV(A) → CMP + H+ + kdo2-lipid iva in the cytosol. CMP-3-deoxy-D-manno-oct-2-ulosonate:(KDO)-lipid IVA 3-deoxy-D-manno-oct-2-ulosonate transferase (EC 2.4.99.13), no gene assigned.
- kdo2-lipid iva + Dodecanoyl-ACP → Lauroyl-KDO2-lipid IV(A) + ACP in the cytosol. Endotoxin Synthesis (lauroyl transferase) (EC 2.3.1.-, 2.3.1.241), no gene assigned.
- Lauroyl-KDO2-lipid IV(A) + Myristoyl-ACP → kdo2-lipid a + ACP in the cytosol. Endotoxin Synthesis (myristoyl transferase) (EC 2.3.1.-), no gene assigned.
- CMP-KDO + Lipid IV(A) → CMP + H+ + KDO-lipid IV(A) in the cytosol. CMP-3-deoxy-D-manno-oct-2-ulosonate:lipid IVA 3-deoxy-D-manno-oct-2-ulosonate transferase (EC 2.4.99.12), no gene assigned.
- UDP-N-acetylglucosamine + H+ + HMA → UDP-3-O-(beta-hydroxymyristoyl)-N-acetylglucosamine + ACP in the cytosol. (R)-3-Hydroxytetradecanoly-[acyl-carrier-protein]:UDP-N-acetyl-glucosamine 3-O-(3-hydroxytetradecanoyl)transferase (EC 2.3.1.129), no gene assigned.
- H2O + UDP-3-O-(beta-hydroxymyristoyl)-N-acetylglucosamine → Acetate + UDP-3-O-(beta-hydroxymyristoyl)-D-glucosamine in the cytosol. UDP-3-O-[(3R)-3-hydroxymyristoyl]-N-acetylglucosamine amidohydrolase (EC 3.5.1.108), no gene assigned.
- UDP-3-O-(beta-hydroxymyristoyl)-D-glucosamine + HMA → UDP-2,3-bis(3-hydroxytetradecanoyl)glucosamine + ACP in the cytosol. (3R)-3-hydroxymyristoyl-[acyl-carrier protein]:UDP-3-O-[(3R)-3-hydroxymyristoyl]-alpha-D-glucosamine N-acetyltransferase (EC 2.3.1.191), no gene assigned.
- H2O + UDP-2,3-bis(3-hydroxytetradecanoyl)glucosamine → 2 H+ + UMP + Lipid X in the cytosol. UDP-2,3-bis[(3R)-3-hydroxymyristoyl]-alpha-D-glucosamine 2,3-bis[(3R)-3-hydroxymyristoyl]-beta-D-glucosaminyl 1-phosphate phosphohydrolase (EC 3.6.1.54), no gene assigned.
- UDP-2,3-bis(3-hydroxytetradecanoyl)glucosamine + Lipid X → UDP + Lipid A disaccharide in the cytosol. UDP-2,3-bis(3-hydroxytetradecanoyl)glucosamine:2,3-bis-(3-hydroxytetradecanoyl)-alpha-D-glucosaminyl-1-phosphate 2,3-bis(3-hydroxytetradecanoyl)-glucosaminyltransferase (EC 2.4.1.182), no gene assigned.
- ATP + Lipid A disaccharide → ADP + H+ + Lipid IV(A) in the cytosol. ATP:2,3,2',3'-tetrakis(3-hydroxytetradecanoyl)-D-glucosaminyl-beta-D-1,6-glucosaminyl-alpha-phosphate 4-O'-phosphotransferase (EC 2.7.1.130), no gene assigned.
- Sedoheptulose7-phosphate → D-Glycero-D-manno-heptose7-phosphate in the cytosol. D-glycero-beta-D-manno-heptose-7-phosphate aldose-ketose-isomerase (EC 5.3.1.28), no gene assigned.
- ATP + D-Glycero-D-manno-heptose7-phosphate → ADP + H+ + D-Glycero-D-manno-heptose1-7-bisphosphate in the cytosol. ATP:D-glycero-beta-D-manno-heptose 7-phosphate 1-phosphotransferase (EC 2.7.1.167), no gene assigned.
- H2O + D-Glycero-D-manno-heptose1-7-bisphosphate → Phosphate + D-Glycero-D-manno-heptose1-phosphate in the cytosol. D-glycero-beta-D-manno-heptose 1,7-bisphosphate 7-phosphohydrolase (EC 3.1.3.82), encoded by SARE_RS08625.
- ATP + D-Glycero-D-manno-heptose1-phosphate → PPi + ADP-D-glycero-D-manno-heptose in the cytosol. ATP:D-glycero-beta-D-manno-heptose 1-phosphate adenylyltransferase (EC 2.7.7.70), no gene assigned.
- ADP-D-glycero-D-manno-heptose → ADP-L-glycero-D-manno-heptose in the cytosol. ADP-D-glycero-D-manno-heptose 6-epimerase (EC 5.1.3.20), no gene assigned.